# Cardiolipin Biosynthesis CL(i-13:0/a-25:0/i-22:0/i-12:0)[rac] (SMP0428155)

Organism: Mus musculus
Category: Metabolite Pathway / Metabolic

## Description
Cardiolipin (CL) is an important component of the inner mitochondrial membrane where it constitutes about 20% of the total lipid composition. It is essential for the optimal function of numerous enzymes that are involved in mitochondrial energy metabolism (Wikipedia). Cardiolipin biosynthesis occurs mainly in the mitochondria, but there also exists an alternative synthesis route for CDP-diacylglycerol that takes place in the endoplasmic reticulum. This second route may supplement this pathway. All membrane-localized enzymes are coloured dark green in the image. First, dihydroxyacetone phosphate (or glycerone phosphate) from glycolysis is used by the cytosolic enzyme glycerol-3-phosphate dehydrogenase [NAD(+)] to synthesize sn-glycerol 3-phosphate. Second, the mitochondrial outer membrane enzyme glycerol-3-phosphate acyltransferase esterifies an acyl-group to the sn-1 position of sn-glycerol 3-phosphate to form 1-acyl-sn-glycerol 3-phosphate (lysophosphatidic acid or LPA). Third, the enzyme 1-acyl-sn-glycerol-3-phosphate acyltransferase converts LPA into phosphatidic acid (PA or 1,2-diacyl-sn-glycerol 3-phosphate) by esterifying an acyl-group to the sn-2 position of the glycerol backbone. PA is then transferred to the inner mitochondrial membrane to continue cardiolipin synthesis. Fourth, magnesium-dependent phosphatidate cytidylyltransferase catalyzes the conversion of PA into CDP-diacylglycerol. Fifth, CDP-diacylglycerol--glycerol-3-phosphate 3-phosphatidyltransferase synthesizes phosphatidylglycerophosphate (PGP). Sixth, phosphatidylglycerophosphatase and protein-tyrosine phosphatase dephosphorylates PGP to form phosphatidylglycerol (PG). Last, cardiolipin synthase catalyzes the synthesis of cardiolipin by transferring a phosphatidyl group from a second CDP-diacylglycerol to PG. It requires a divalent metal cation cofactor.

## References
PMID 3027100, PMID 3755721, PMID 3015943, PMID 1721057, PMID 16682971, PMID 16141072